Exchange and demand reactions in an organism or community that the file does not name
Subsystem of Cecum.out.p_ctg.gfa.seq.fa.len.circular.fa.152 (ParkinsonLab/ChickenGIT_modeling), a genome-scale metabolic model of an organism or community that the file does not name. It holds 119 reactions.

Boundary reactions, extracellular space, both ways: H2O; Phosphate; D-Glucose; Mn2+; Zn2+; Sulfate; Co2+; Ni2+; Thiamin; fe3; H+; Ca2+; Cu2+; Fe2+; D-Fructose; K+; Na+; L-Rhamnose; Mg; NH3; H2S; Cl-; L-Tryptophan; L-Serine; Chorismate; L-Methionine; L-Phenylalanine; L-Proline; L-Tyrosine; PAN; Riboflavin.

Boundary reactions, extracellular space, leaves the system: Glycochenodeoxycholate; Glycine; Chenodiol; Glycocholate; Cholate; Heme; Choline; D-Ribose; Galactose; Putrescine; Xylose; Maltose; L-Arabinose; Spermidine; H2S2O3; Cytidine; Guanosine; BIOT; Inosine; Adenosine; Cd2+; CELB; L-Inositol; LACT; Amylotriose; Puromycin; Xanthosine; L-Fucose; L-Alanine; Deoxyguanosine; Hg2+; Maltotetraose; Pb; D-Arabinose; Maltoheptaose; TRHL; Maltodextrin; GABA; D-Mannose; D-Mannitol; Stachyose; beta-Lactose; Lacto-N-biose; Folate; Maltotridecaose-e0; Maltooctaose-e0; Maltohexaose-e0; Maltoundecaose-e0; Cellulose-e0; Xylan-b-1-4-e0; CO2; O2; 5-Methylthio-D-ribose; Acetate; Propionate; Urea; (R)-1,2-Propanediol; 1,2-Propanediol; Acetaldehyde; HCN; DMSO; Methyl sulfide; Ethanol; Formaldehyde; D-Glyceraldehyde; H2O2; H2; indol; Molybdate; Nitrous oxide; NO; Propanal; (CH3)3NO; MTTL; Methane; CO; Methanol; N2; hn; n-Butanol; Acetone; 1,3-Propanediol; L-Arginine; L-Aspartate; L-Cysteine; Glycerol.

Boundary reactions, cytosol, leaves the system: p-Cresol; Biomass.